Pathway: Glycerophospholipid metabolism - Aeromonas sp. CU5
KEGG pathway aem00564
Organism: Aeromonas sp. CU5 (Prokaryotes > Bacteria > other Gammaproteobacteria > Aeromonas)
Genes are placed on KEGG's reference pathway by orthology. The organism may not use every step.
Class: Metabolism > Lipid metabolism

## Reactions
* sn-Glycerol 3-phosphate <=> Glycerone phosphate. sn-Glycerol 3-phosphate + NAD+ <=> Glycerone phosphate + NADH + H+ (R00842, EC 1.1.1.94). Catalysed by glycerol-3-phosphate dehydrogenase (NAD(P)+): CK911_18200.
* sn-Glycerol 3-phosphate <=> Glycerone phosphate. sn-Glycerol 3-phosphate + NADP+ <=> Glycerone phosphate + NADPH + H+ (R00844, EC 1.1.1.94). Catalysed by glycerol-3-phosphate dehydrogenase (NAD(P)+): CK911_18200.
* sn-Glycerol 3-phosphate <=> Glycerone phosphate. sn-Glycerol 3-phosphate + FAD <=> Glycerone phosphate + FADH2 (R00848, EC 1.1.5.3). Catalysed by glycerol-3-phosphate dehydrogenase: CK911_09410; glycerol-3-phosphate dehydrogenase subunit C: glpC (CK911_07405).

## Other genes on the map
* CK911_07395: anaerobic glycerol-3-phosphate dehydrogenase subunit
* CK911_07400: anaerobic glycerol-3-phosphate dehydrogenase subunit

## Modules complete in this genome
* Phosphatidylethanolamine (PE) biosynthesis, PA => PS => PE (M00093)
